Biosynthesis of amino acids - Sulfitobacter sp. S190
KEGG pathway susq01230
Organism: Sulfitobacter sp. S190 (Prokaryotes > Bacteria > Alphaproteobacteria > Sulfitobacter)
Projected from a reference pathway through KEGG orthologs, so not all of it need apply to this organism.
Only part of this genome's gene assignments is listed here.
Class: Pathway map

Valine/isoleucine biosynthesis, pyruvate => valine / 2-oxobutanoate => isoleucine (module M00019, complete in this genome)
Step 1: Pyruvate => (S)-2-Acetolactate. (S)-2-Acetolactate + CO2 <=> 2 Pyruvate (R00226, EC 2.2.1.6). Catalysed by acetolactate synthase I/II/III large subunit: K3756_08370, K3756_09390, K3756_13200, K3756_18565; acetolactate synthase I/III small subunit: ilvN (K3756_09395).
Step 2: (S)-2-Acetolactate <=> 3-Hydroxy-3-methyl-2-oxobutanoic acid (R05071, EC 1.1.1.86). Catalysed by ketol-acid reductoisomerase: ilvC (K3756_11835).
Step 3: 3-Hydroxy-3-methyl-2-oxobutanoic acid => (R)-2,3-Dihydroxy-3-methylbutanoate. (R)-2,3-Dihydroxy-3-methylbutanoate + NADP+ <=> 3-Hydroxy-3-methyl-2-oxobutanoic acid + NADPH + H+ (R04440, EC 1.1.1.86). Catalysed by ketol-acid reductoisomerase: ilvC.
- Alternative to steps 2-3: (S)-2-Acetolactate => (R)-2,3-Dihydroxy-3-methylbutanoate. (R)-2,3-Dihydroxy-3-methylbutanoate + NADP+ <=> (S)-2-Acetolactate + NADPH + H+ (R04439, EC 1.1.1.86). Catalysed by ketol-acid reductoisomerase: ilvC.
Step 4: (R)-2,3-Dihydroxy-3-methylbutanoate => 3-Methyl-2-oxobutanoic acid. (R)-2,3-Dihydroxy-3-methylbutanoate <=> 3-Methyl-2-oxobutanoic acid + H2O (R04441, EC 4.2.1.9). Catalysed by dihydroxy-acid dehydratase: ilvD (K3756_16775).
Step 5: 3-Methyl-2-oxobutanoic acid <=> L-Valine. L-Valine + 2-Oxoglutarate <=> 3-Methyl-2-oxobutanoic acid + L-Glutamate (R01214, EC 2.6.1.42). Catalysed by branched-chain amino acid aminotransferase: K3756_00840, K3756_06370, K3756_13300.
Step 6: New starting compound: 2-Oxobutanoate => (S)-2-Aceto-2-hydroxybutanoate. Pyruvate + 2-Oxobutanoate <=> (S)-2-Aceto-2-hydroxybutanoate + CO2 (R08648, EC 2.2.1.6). Catalysed by acetolactate synthase I/II/III large subunit: K3756_08370, K3756_09390, K3756_13200, K3756_18565; acetolactate synthase I/III small subunit: ilvN.
Step 7: (S)-2-Aceto-2-hydroxybutanoate <=> (R)-3-Hydroxy-3-methyl-2-oxopentanoate (R05069, EC 1.1.1.86). Catalysed by ketol-acid reductoisomerase: ilvC.
Step 8: (R)-3-Hydroxy-3-methyl-2-oxopentanoate => (R)-2,3-Dihydroxy-3-methylpentanoate. (R)-2,3-Dihydroxy-3-methylpentanoate + NADP+ <=> (R)-3-Hydroxy-3-methyl-2-oxopentanoate + NADPH + H+ (R05068, EC 1.1.1.86). Catalysed by ketol-acid reductoisomerase: ilvC.
Step 9: (R)-2,3-Dihydroxy-3-methylpentanoate => (S)-3-Methyl-2-oxopentanoic acid. (R)-2,3-Dihydroxy-3-methylpentanoate <=> (S)-3-Methyl-2-oxopentanoic acid + H2O (R05070, EC 4.2.1.9). Catalysed by dihydroxy-acid dehydratase: ilvD.
Step 10: (S)-3-Methyl-2-oxopentanoic acid <=> L-Isoleucine. L-Isoleucine + 2-Oxoglutarate <=> (S)-3-Methyl-2-oxopentanoic acid + L-Glutamate (R02199, EC 2.6.1.42). Catalysed by branched-chain amino acid aminotransferase: K3756_00840, K3756_06370, K3756_13300.

Lysine biosynthesis, succinyl-DAP pathway, aspartate => lysine (module M00016, complete in this genome)
Step 1: L-Aspartate => 4-Phospho-L-aspartate. ATP + L-Aspartate <=> ADP + 4-Phospho-L-aspartate (R00480, EC 2.7.2.4). Catalysed by aspartate kinase: K3756_05480.
Step 2: 4-Phospho-L-aspartate => L-Aspartate 4-semialdehyde. L-Aspartate 4-semialdehyde + Orthophosphate + NADP+ <=> 4-Phospho-L-aspartate + NADPH + H+ (R02291, EC 1.2.1.11). Catalysed by aspartate-semialdehyde dehydrogenase: K3756_16645.
Step 3: L-Aspartate 4-semialdehyde => (2S,4S)-4-Hydroxy-2,3,4,5-tetrahydrodipicolinate. L-Aspartate 4-semialdehyde + Pyruvate <=> (2S,4S)-4-Hydroxy-2,3,4,5-tetrahydrodipicolinate + H2O (R10147, EC 4.3.3.7). Catalysed by 4-hydroxy-tetrahydrodipicolinate synthase: dapA (K3756_01790), K3756_03290.
Step 4: (2S,4S)-4-Hydroxy-2,3,4,5-tetrahydrodipicolinate => 2,3,4,5-Tetrahydrodipicolinate. 2,3,4,5-Tetrahydrodipicolinate + NAD+ + H2O <=> (2S,4S)-4-Hydroxy-2,3,4,5-tetrahydrodipicolinate + NADH + H+ (R04198, EC 1.17.1.8). Catalysed by 4-hydroxy-tetrahydrodipicolinate reductase: dapB (K3756_16270). Alternatively: 2,3,4,5-Tetrahydrodipicolinate + NADP+ + H2O <=> (2S,4S)-4-Hydroxy-2,3,4,5-tetrahydrodipicolinate + NADPH + H+ (R04199, EC 1.17.1.8). Catalysed by 4-hydroxy-tetrahydrodipicolinate reductase: dapB.
Step 5: 2,3,4,5-Tetrahydrodipicolinate => N-Succinyl-2-L-amino-6-oxoheptanedioate. Succinyl-CoA + 2,3,4,5-Tetrahydrodipicolinate + H2O <=> CoA + N-Succinyl-2-L-amino-6-oxoheptanedioate (R04365, EC 2.3.1.117). Catalysed by 2,3,4,5-tetrahydropyridine-2,6-dicarboxylate N-succinyltransferase: dapD (K3756_17365).
Step 6: N-Succinyl-2-L-amino-6-oxoheptanedioate => N-Succinyl-LL-2,6-diaminoheptanedioate. N-Succinyl-LL-2,6-diaminoheptanedioate + 2-Oxoglutarate <=> N-Succinyl-2-L-amino-6-oxoheptanedioate + L-Glutamate (R04475, EC 2.6.1.17). Catalysed by acetylornithine/N-succinyldiaminopimelate aminotransferase: K3756_13185.
Step 7: N-Succinyl-LL-2,6-diaminoheptanedioate => LL-2,6-Diaminoheptanedioate. N-Succinyl-LL-2,6-diaminoheptanedioate + H2O <=> Succinate + LL-2,6-Diaminoheptanedioate (R02734, EC 3.5.1.18). Catalysed by succinyl-diaminopimelate desuccinylase: K3756_01445, dapE (K3756_17330).
Step 8: LL-2,6-Diaminoheptanedioate <=> meso-2,6-Diaminoheptanedioate (R02735, EC 5.1.1.7). Catalysed by diaminopimelate epimerase: dapF (K3756_00920).
Step 9: meso-2,6-Diaminoheptanedioate => L-Lysine. meso-2,6-Diaminoheptanedioate <=> L-Lysine + CO2 (R00451, EC 4.1.1.20). Catalysed by diaminopimelate decarboxylase: K3756_11050, lysA (K3756_13595).

Methionine biosynthesis, aspartate => homoserine => methionine (module M00017, complete in this genome)
Step 1: L-Aspartate => 4-Phospho-L-aspartate. Reaction R00480 (K3756_05480), as in step 1 of module M00016.
Step 2: 4-Phospho-L-aspartate => L-Aspartate 4-semialdehyde. Reaction R02291 (K3756_16645), as in step 2 of module M00016.
Step 3: L-Aspartate 4-semialdehyde => L-Homoserine. L-Homoserine + NAD+ <=> L-Aspartate 4-semialdehyde + NADH + H+ (R01773, EC 1.1.1.3). Catalysed by homoserine dehydrogenase: K3756_05970. Alternatively: L-Homoserine + NADP+ <=> L-Aspartate 4-semialdehyde + NADPH + H+ (R01775, EC 1.1.1.3). Catalysed by homoserine dehydrogenase: K3756_05970.
Step 4: L-Homoserine => O-Succinyl-L-homoserine. Succinyl-CoA + L-Homoserine <=> CoA + O-Succinyl-L-homoserine (R01777, EC 2.3.1.46). Catalysed by homoserine O-succinyltransferase/O-acetyltransferase: metA (K3756_08945).
Step 5: O-Succinyl-L-homoserine => L-Cystathionine. O-Succinyl-L-homoserine + L-Cysteine <=> L-Cystathionine + Succinate (R03260, EC 2.5.1.48). Catalysed by cystathionine gamma-synthase: K3756_11365.
Step 6: From the product of step 3: L-Homoserine => O-Phospho-L-homoserine. Reaction R01771.
Step 7: O-Phospho-L-homoserine => L-Cystathionine. Reaction R13363.
Step 8: L-Cystathionine => L-Homocysteine. L-Cystathionine + H2O <=> L-Homocysteine + Ammonia + Pyruvate (R01286, EC 4.4.1.13). Catalysed by cysteine-S-conjugate beta-lyase: K3756_02475.
Step 9: L-Homocysteine => L-Methionine. 5-Methyltetrahydrofolate + L-Homocysteine <=> Tetrahydrofolate + L-Methionine (R00946, EC 2.1.1.13). Catalysed by 5-methyltetrahydrofolate--homocysteine methyltransferase: bmt (K3756_07930), K3756_08490. Alternatively: 5-Methyltetrahydropteroyltri-L-glutamate + L-Homocysteine <=> Tetrahydropteroyltri-L-glutamate + L-Methionine (R04405, EC 2.1.1.14). Catalysed by 5-methyltetrahydropteroyltriglutamate--homocysteine methyltransferase: K3756_04375.

Shikimate pathway, phosphoenolpyruvate + erythrose-4P => chorismate (module M00022, complete in this genome)
Step 1: Phosphoenolpyruvate + D-Erythrose 4-phosphate => 2-Dehydro-3-deoxy-D-arabino-heptonate 7-phosphate. Phosphoenolpyruvate + D-Erythrose 4-phosphate + H2O <=> 2-Dehydro-3-deoxy-D-arabino-heptonate 7-phosphate + Orthophosphate (R01826, EC 2.5.1.54). Catalysed by 3-deoxy-7-phosphoheptulonate synthase: K3756_08310.
Step 2: 2-Dehydro-3-deoxy-D-arabino-heptonate 7-phosphate => 3-Dehydroquinate. 2-Dehydro-3-deoxy-D-arabino-heptonate 7-phosphate <=> 3-Dehydroquinate + Orthophosphate (R03083, EC 4.2.3.4). Catalysed by 3-dehydroquinate synthase: aroB (K3756_09160).
Step 3: 3-Dehydroquinate => 3-Dehydroshikimate. 3-Dehydroquinate <=> 3-Dehydroshikimate + H2O (R03084, EC 4.2.1.10). Catalysed by 3-dehydroquinate dehydratase II: aroQ (K3756_08375).
Step 4: 3-Dehydroshikimate => Shikimate. Shikimate + NADP+ <=> 3-Dehydroshikimate + NADPH + H+ (R02413, EC 1.1.1.25). Catalysed by shikimate dehydrogenase: K3756_00215.
Step 5: Shikimate => Shikimate 3-phosphate. ATP + Shikimate <=> ADP + Shikimate 3-phosphate (R02412, EC 2.7.1.71). Catalysed by shikimate kinase: K3756_09165.
Step 6: Shikimate 3-phosphate => 5-O-(1-Carboxyvinyl)-3-phosphoshikimate. Phosphoenolpyruvate + Shikimate 3-phosphate <=> Orthophosphate + 5-O-(1-Carboxyvinyl)-3-phosphoshikimate (R03460, EC 2.5.1.19). Catalysed by 3-phosphoshikimate 1-carboxyvinyltransferase: aroA (K3756_04545).
Step 7: 5-O-(1-Carboxyvinyl)-3-phosphoshikimate => Chorismate. 5-O-(1-Carboxyvinyl)-3-phosphoshikimate <=> Chorismate + Orthophosphate (R01714, EC 4.2.3.5). Catalysed by chorismate synthase: aroC (K3756_00865).

Tryptophan biosynthesis, chorismate => tryptophan (module M00023, complete in this genome)
Step 1: Chorismate => Anthranilate. Chorismate + Ammonia <=> Anthranilate + Pyruvate + H2O (R00985, EC 4.1.3.27). Catalysed by anthranilate synthase component I: trpE (K3756_07350); anthranilate synthase component II: K3756_07340. Alternatively: Chorismate + L-Glutamine <=> Anthranilate + Pyruvate + L-Glutamate (R00986, EC 4.1.3.27). Catalysed by anthranilate synthase component I: trpE; anthranilate synthase component II: K3756_07340.
Step 2: Anthranilate => N-(5-Phospho-D-ribosyl)anthranilate. N-(5-Phospho-D-ribosyl)anthranilate + Diphosphate <=> Anthranilate + 5-Phospho-alpha-D-ribose 1-diphosphate (R01073, EC 2.4.2.18). Catalysed by anthranilate phosphoribosyltransferase: trpD (K3756_07335).
Step 3: N-(5-Phospho-D-ribosyl)anthranilate <=> 1-(2-Carboxyphenylamino)-1-deoxy-D-ribulose 5-phosphate (R03509, EC 5.3.1.24). Catalysed by phosphoribosylanthranilate isomerase: K3756_04600.
Step 4: 1-(2-Carboxyphenylamino)-1-deoxy-D-ribulose 5-phosphate => Indoleglycerol phosphate. 1-(2-Carboxyphenylamino)-1-deoxy-D-ribulose 5-phosphate <=> Indoleglycerol phosphate + CO2 + H2O (R03508, EC 4.1.1.48). Catalysed by indole-3-glycerol phosphate synthase: trpC (K3756_07325).
Step 5: Indoleglycerol phosphate => L-Tryptophan. L-Serine + Indoleglycerol phosphate <=> L-Tryptophan + D-Glyceraldehyde 3-phosphate + H2O (R02722, EC 4.2.1.20). Catalysed by tryptophan synthase alpha chain: trpA (K3756_04665); tryptophan synthase beta chain: trpB (K3756_04605).

Ornithine biosynthesis, glutamate => ornithine (module M00028, complete in this genome)
Step 1: L-Glutamate => N-Acetyl-L-glutamate. Acetyl-CoA + L-Glutamate <=> CoA + N-Acetyl-L-glutamate (R00259, EC 2.3.1.1). Catalysed by glutamate N-acetyltransferase / amino-acid N-acetyltransferase: argJ (K3756_00465).
Step 2: N-Acetyl-L-glutamate => N-Acetyl-L-glutamate 5-phosphate. ATP + N-Acetyl-L-glutamate <=> ADP + N-Acetyl-L-glutamate 5-phosphate (R02649, EC 2.7.2.8). Catalysed by acetylglutamate kinase: argB (K3756_03110).
Step 3: N-Acetyl-L-glutamate 5-phosphate => N-Acetyl-L-glutamate 5-semialdehyde. N-Acetyl-L-glutamate 5-semialdehyde + Orthophosphate + NADP+ <=> N-Acetyl-L-glutamate 5-phosphate + NADPH + H+ (R03443, EC 1.2.1.38). Catalysed by N-acetyl-gamma-glutamyl-phosphate reductase: argC (K3756_07250).
Step 4: N-Acetyl-L-glutamate 5-semialdehyde => N-Acetylornithine. N-Acetylornithine + 2-Oxoglutarate <=> N-Acetyl-L-glutamate 5-semialdehyde + L-Glutamate (R02283, EC 2.6.1.11). Catalysed by acetylornithine/N-succinyldiaminopimelate aminotransferase: K3756_13185.
Step 5: N-Acetylornithine => L-Ornithine. N-Acetylornithine + H2O <=> Acetate + L-Ornithine (R00669, EC 3.5.1.16). Catalysed by acetylornithine deacetylase: argE (K3756_06760), argE (K3756_15150). Alternatively: N-Acetylornithine + L-Glutamate <=> L-Ornithine + N-Acetyl-L-glutamate (R02282, EC 2.3.1.35). Catalysed by glutamate N-acetyltransferase / amino-acid N-acetyltransferase: argJ.

Glycolysis, core module involving three-carbon compounds (module M00002, complete in this genome)
Step 1: Glycerone phosphate <=> D-Glyceraldehyde 3-phosphate. D-Glyceraldehyde 3-phosphate <=> Glycerone phosphate (R01015, EC 5.3.1.1). Catalysed by triosephosphate isomerase (TIM): tpiA (K3756_09590).
Step 2: D-Glyceraldehyde 3-phosphate <=> 3-Phospho-D-glyceroyl phosphate. D-Glyceraldehyde 3-phosphate + Orthophosphate + NAD+ <=> 3-Phospho-D-glyceroyl phosphate + NADH + H+ (R01061, EC 1.2.1.12). Catalysed by glyceraldehyde 3-phosphate dehydrogenase (phosphorylating): gap (K3756_09740), K3756_09750, gap (K3756_12690).
Step 3: 3-Phospho-D-glyceroyl phosphate <=> 3-Phospho-D-glycerate. ATP + 3-Phospho-D-glycerate <=> ADP + 3-Phospho-D-glyceroyl phosphate (R01512, EC 2.7.2.3). Catalysed by phosphoglycerate kinase: K3756_09865.
Step 4: 3-Phospho-D-glycerate <=> 2-Phospho-D-glycerate. 2-Phospho-D-glycerate <=> 3-Phospho-D-glycerate (R01518, EC 5.4.2.12). Catalysed by 2,3-bisphosphoglycerate-independent phosphoglycerate mutase: gpmI (K3756_16810).
Step 5: 2-Phospho-D-glycerate <=> Phosphoenolpyruvate. 2-Phospho-D-glycerate <=> Phosphoenolpyruvate + H2O (R00658, EC 4.2.1.11). Catalysed by enolase 1/2/3: eno (K3756_07630).
Step 6: Phosphoenolpyruvate => Pyruvate. ATP + Pyruvate <=> ADP + Phosphoenolpyruvate (R00200, EC 2.7.1.40). Catalysed by pyruvate kinase: pyk (K3756_01980).

Pentose phosphate pathway, non-oxidative phase, fructose-6P => ribose-5P (module M00007, complete in this genome)
Step 1: D-Fructose 6-phosphate + D-Glyceraldehyde 3-phosphate <=> D-Erythrose 4-phosphate + D-Xylulose 5-phosphate (R01067, EC 2.2.1.1). Catalysed by transketolase: tkt (K3756_09725).
Step 2: D-Erythrose 4-phosphate + D-Fructose 6-phosphate <=> Sedoheptulose 7-phosphate + D-Glyceraldehyde 3-phosphate. Sedoheptulose 7-phosphate + D-Glyceraldehyde 3-phosphate <=> D-Erythrose 4-phosphate + D-Fructose 6-phosphate (R08575, EC 2.2.1.2). Catalysed by transaldolase: fsa (K3756_05100).
Step 3: Sedoheptulose 7-phosphate + D-Glyceraldehyde 3-phosphate <=> D-Ribose 5-phosphate + D-Xylulose 5-phosphate (R01641, EC 2.2.1.1). Catalysed by transketolase: tkt.
Step 4: D-Xylulose 5-phosphate <=> D-Ribulose 5-phosphate. D-Ribulose 5-phosphate <=> D-Xylulose 5-phosphate (R01529, EC 5.1.3.1). Catalysed by ribulose-phosphate 3-epimerase: rpe (K3756_14825).
Step 5: D-Ribulose 5-phosphate <=> D-Ribose 5-phosphate. D-Ribose 5-phosphate <=> D-Ribulose 5-phosphate (R01056, EC 5.3.1.6). Catalysed by ribose 5-phosphate isomerase A: rpiA (K3756_12020).

Serine biosynthesis, glycerate-3P => serine (module M00020, complete in this genome)
Step 1: 3-Phospho-D-glycerate <=> 3-Phosphonooxypyruvate. 3-Phospho-D-glycerate + NAD+ <=> 3-Phosphonooxypyruvate + NADH + H+ (R01513, EC 1.1.1.95). Catalysed by D-3-phosphoglycerate dehydrogenase / 2-oxoglutarate reductase: serA (K3756_17425).
Step 2: 3-Phosphonooxypyruvate <=> O-Phospho-L-serine. O-Phospho-L-serine + 2-Oxoglutarate <=> 3-Phosphonooxypyruvate + L-Glutamate (R04173, EC 2.6.1.52). Catalysed by phosphoserine aminotransferase: K3756_17420.
Step 3: O-Phospho-L-serine => L-Serine. O-Phospho-L-serine + H2O <=> L-Serine + Orthophosphate (R00582, EC 3.1.3.3). Catalysed by phosphoserine phosphatase: serB (K3756_17415).

Citrate cycle, first carbon oxidation, oxaloacetate => 2-oxoglutarate (module M00010, complete in this genome)
Step 1: Oxaloacetate + Acetyl-CoA => Citrate. Citrate + CoA <=> Acetyl-CoA + H2O + Oxaloacetate (R00351, EC 2.3.3.1). Catalysed by citrate synthase: K3756_07295.
Step 2: Citrate => Isocitrate. Citrate <=> cis-Aconitate + H2O (R01325, EC 4.2.1.3). Catalysed by aconitate hydratase A / 2-methylisocitrate dehydratase: acnA (K3756_11410). Then: Isocitrate <=> cis-Aconitate + H2O (R01900, EC 4.2.1.3). Catalysed by aconitate hydratase A / 2-methylisocitrate dehydratase: acnA. Alternatively: Citrate <=> Isocitrate (R01324, EC 4.2.1.3). Catalysed by aconitate hydratase A / 2-methylisocitrate dehydratase: acnA.
Step 3: Isocitrate => 2-Oxoglutarate. Isocitrate + NADP+ <=> Oxalosuccinate + NADPH + H+ (R01899, EC 1.1.1.42). Catalysed by isocitrate dehydrogenase: K3756_00940, K3756_08575. Then: Oxalosuccinate <=> 2-Oxoglutarate + CO2 (R00268, EC 1.1.1.42). Catalysed by isocitrate dehydrogenase: K3756_00940, K3756_08575. Alternatively: Isocitrate + NADP+ <=> 2-Oxoglutarate + CO2 + NADPH + H+ (R00267, EC 1.1.1.42). Catalysed by isocitrate dehydrogenase: K3756_00940, K3756_08575.

Proline biosynthesis, glutamate => proline (module M00015, complete in this genome)
Step 1: L-Glutamate => L-Glutamyl 5-phosphate. ATP + L-Glutamate <=> ADP + L-Glutamyl 5-phosphate (R00239, EC 2.7.2.11). Catalysed by glutamate 5-kinase: proB (K3756_08425).
Step 2: L-Glutamyl 5-phosphate => L-Glutamate 5-semialdehyde. L-Glutamate 5-semialdehyde + Orthophosphate + NADP+ <=> L-Glutamyl 5-phosphate + NADPH + H+ (R03313, EC 1.2.1.41). Catalysed by glutamate-5-semialdehyde dehydrogenase: K3756_08420.
Step 3: L-Glutamate 5-semialdehyde => (S)-1-Pyrroline-5-carboxylate. L-Glutamate 5-semialdehyde <=> (S)-1-Pyrroline-5-carboxylate + H2O (R03314). Non-enzymatic.
Step 4: (S)-1-Pyrroline-5-carboxylate => L-Proline. L-Proline + NADP+ <=> (S)-1-Pyrroline-5-carboxylate + NADPH + H+ (R01251, EC 1.5.1.2). Catalysed by pyrroline-5-carboxylate reductase: proC (K3756_03960).

Arginine biosynthesis, ornithine => arginine (module M00844, complete in this genome)
Step 1: Carbamoyl phosphate + L-Ornithine => L-Citrulline. Carbamoyl phosphate + L-Ornithine <=> Orthophosphate + L-Citrulline (R01398, EC 2.1.3.3). Catalysed by ornithine carbamoyltransferase: argF (K3756_13180).
Step 2: L-Citrulline + L-Aspartate => N-(L-Arginino)succinate. ATP + L-Citrulline + L-Aspartate <=> AMP + Diphosphate + N-(L-Arginino)succinate (R01954, EC 6.3.4.5). Catalysed by argininosuccinate synthase: K3756_00315.
Step 3: N-(L-Arginino)succinate => L-Arginine + Fumarate. N-(L-Arginino)succinate <=> Fumarate + L-Arginine (R01086, EC 4.3.2.1). Catalysed by argininosuccinate lyase: argH (K3756_13610).

Cysteine biosynthesis, serine => cysteine (module M00021, complete in this genome)
Step 1: L-Serine => O-Acetyl-L-serine. L-Serine + Acetyl-CoA <=> O-Acetyl-L-serine + CoA (R00586, EC 2.3.1.30). Catalysed by serine O-acetyltransferase: cysE (K3756_09890).
Step 2: O-Acetyl-L-serine + Hydrogen sulfide => L-Cysteine. O-Acetyl-L-serine + Hydrogen sulfide <=> L-Cysteine + Acetate (R00897, EC 2.5.1.47). Catalysed by cysteine synthase: K3756_08090.

Histidine biosynthesis, PRPP => histidine (module M00026, partly present)
Step 1: 5-Phospho-alpha-D-ribose 1-diphosphate => 1-(5-Phospho-D-ribosyl)-ATP. 1-(5-Phospho-D-ribosyl)-ATP + Diphosphate <=> ATP + 5-Phospho-alpha-D-ribose 1-diphosphate (R01071, EC 2.4.2.17). Catalysed by ATP phosphoribosyltransferase: hisG (K3756_13910).
Step 2: 1-(5-Phospho-D-ribosyl)-ATP => Phosphoribosyl-AMP. 1-(5-Phospho-D-ribosyl)-ATP + H2O <=> Phosphoribosyl-AMP + Diphosphate (R04035, EC 3.6.1.31). Catalysed by phosphoribosyl-ATP pyrophosphohydrolase: K3756_06320.
Step 3: Phosphoribosyl-AMP => 5-(5-Phospho-D-ribosylaminoformimino)-1-(5-phosphoribosyl)-imidazole-4-carboxamide. Phosphoribosyl-AMP + H2O <=> 5-(5-Phospho-D-ribosylaminoformimino)-1-(5-phosphoribosyl)-imidazole-4-carboxamide (R04037, EC 3.5.4.19). Catalysed by phosphoribosyl-AMP cyclohydrolase: hisI (K3756_09020).
Step 4: 5-(5-Phospho-D-ribosylaminoformimino)-1-(5-phosphoribosyl)-imidazole-4-carboxamide <=> N-(5'-Phospho-D-1'-ribulosylformimino)-5-amino-1-(5''-phospho-D-ribosyl)-4-imidazolecarboxamide (R04640, EC 5.3.1.16). Catalysed by phosphoribosylformimino-5-aminoimidazole carboxamide ribotide isomerase: hisA (K3756_06330).
Step 5: N-(5'-Phospho-D-1'-ribulosylformimino)-5-amino-1-(5''-phospho-D-ribosyl)-4-imidazolecarboxamide => D-erythro-1-(Imidazol-4-yl)glycerol 3-phosphate. N-(5'-Phospho-D-1'-ribulosylformimino)-5-amino-1-(5''-phospho-D-ribosyl)-4-imidazolecarboxamide + L-Glutamine <=> D-erythro-1-(Imidazol-4-yl)glycerol 3-phosphate + 1-(5'-Phosphoribosyl)-5-amino-4-imidazolecarboxamide + L-Glutamate (R04558, EC 4.3.2.10). Catalysed by imidazole glycerol-phosphate synthase subunit HisF: hisF (K3756_06325); imidazole glycerol-phosphate synthase subunit HisH: hisH (K3756_06340).
Step 6: D-erythro-1-(Imidazol-4-yl)glycerol 3-phosphate => 3-(Imidazol-4-yl)-2-oxopropyl phosphate. D-erythro-1-(Imidazol-4-yl)glycerol 3-phosphate <=> 3-(Imidazol-4-yl)-2-oxopropyl phosphate + H2O (R03457, EC 4.2.1.19). Catalysed by imidazoleglycerol-phosphate dehydratase: hisB (K3756_06345).
Step 7: 3-(Imidazol-4-yl)-2-oxopropyl phosphate => L-Histidinol phosphate. L-Histidinol phosphate + 2-Oxoglutarate <=> 3-(Imidazol-4-yl)-2-oxopropyl phosphate + L-Glutamate (R03243, EC 2.6.1.9). Catalysed by histidinol-phosphate aminotransferase: hisC (K3756_03700), K3756_05685.
Step 8: L-Histidinol phosphate => L-Histidinol. Reaction R03013.
Step 9: L-Histidinol => L-Histidinal. L-Histidinol + NAD+ <=> L-Histidinal + NADH + H+ (R03012, EC 1.1.1.23). Catalysed by histidinol dehydrogenase: hisD (K3756_15005).
Step 10: L-Histidinal => L-Histidine. L-Histidinal + H2O + NAD+ <=> L-Histidine + NADH + H+ (R01163, EC 1.1.1.23). Catalysed by histidinol dehydrogenase: hisD.

Phenylalanine biosynthesis, chorismate => phenylpyruvate => phenylalanine (module M00024, partly present)
Step 1: Chorismate <=> Prephenate (R01715, EC 5.4.99.5). Catalysed by chorismate mutase: K3756_02350.
Step 2: Prephenate => Phenylpyruvate. Prephenate <=> Phenylpyruvate + H2O + CO2 (R01373, EC 4.2.1.51). Catalysed by prephenate dehydratase: K3756_02185.
Step 3: Phenylpyruvate => L-Phenylalanine. L-Phenylalanine + 2-Oxoglutarate <=> Phenylpyruvate + L-Glutamate (R00694, EC 2.6.1.1, 2.6.1.9). Catalysed by aspartate aminotransferase: K3756_12340; aspartate aminotransferase: K3756_01590; histidinol-phosphate aminotransferase: hisC, K3756_05685.

Isoleucine biosynthesis, pyruvate => 2-oxobutanoate (module M00535, partly present)
Step 1: Pyruvate => (R)-2-Methylmalate. Reaction R07399.
Step 2: (R)-2-Methylmalate => 2-Methylmaleate. (R)-2-Methylmalate <=> 2-Methylmaleate + H2O (R03896, EC 4.2.1.35). Catalysed by 3-isopropylmalate/(R)-2-methylmalate dehydratase large subunit: leuC (K3756_01250), leuC (K3756_17935); 3-isopropylmalate/(R)-2-methylmalate dehydratase small subunit: leuD (K3756_01245), leuD (K3756_17940).
Step 3: 2-Methylmaleate => D-erythro-3-Methylmalate. 2-Methylmaleate + H2O <=> D-erythro-3-Methylmalate (R03898, EC 4.2.1.35). Catalysed by 3-isopropylmalate/(R)-2-methylmalate dehydratase large subunit: leuC; 3-isopropylmalate/(R)-2-methylmalate dehydratase small subunit: leuD.
Step 4: D-erythro-3-Methylmalate => 2-Oxobutanoate. 2-Oxobutanoate + CO2 + NADH + H+ <=> D-erythro-3-Methylmalate + NAD+ (R00994, EC 1.1.1.85). Catalysed by 3-isopropylmalate dehydrogenase: leuB (K3756_01230).

Further reactions
- N-Acetyl-L-citrulline => L-Citrulline. N-Acetyl-L-citrulline + H2O <=> Acetate + L-Citrulline (R09107, EC 3.5.1.16). Catalysed by acetylornithine deacetylase: argE.
- L-Threonine => 2-Oxobutanoate. L-Threonine <=> 2-Oxobutanoate + Ammonia (R00996, EC 4.3.1.19). Catalysed by threonine dehydratase: ilvA (K3756_00320), K3756_04425, K3756_16140.
- L-Methionine => S-Adenosyl-L-methionine. Orthophosphate + Diphosphate + S-Adenosyl-L-methionine <=> ATP + L-Methionine + H2O (R00177, EC 2.5.1.6). Catalysed by S-adenosylmethionine synthetase: metK (K3756_04525).
- L-Arginine => L-Ornithine + Urea. L-Arginine + H2O <=> L-Ornithine + Urea (R00551, EC 3.5.3.1). Catalysed by arginase: rocF (K3756_09275).
- O-Phospho-L-homoserine => L-Threonine. O-Phospho-L-homoserine + H2O <=> L-Threonine + Orthophosphate (R01466, EC 4.2.3.1). Catalysed by threonine synthase: thrC (K3756_05380).
- D-Fructose 1,6-bisphosphate <=> D-Glyceraldehyde 3-phosphate. D-Fructose 1,6-bisphosphate <=> Glycerone phosphate + D-Glyceraldehyde 3-phosphate (R01068, EC 4.1.2.13). Catalysed by fructose-bisphosphate aldolase, class I: K3756_07990; fructose-bisphosphate aldolase, class II: K3756_14470.
- Prephenate => 3-(4-Hydroxyphenyl)pyruvate. Prephenate + NAD+ <=> 3-(4-Hydroxyphenyl)pyruvate + CO2 + NADH + H+ (R01728, EC 1.3.1.12). Catalysed by cyclohexadieny/prephenate dehydrogenase: K3756_03705.
- 3-(4-Hydroxyphenyl)pyruvate => L-Tyrosine. L-Tyrosine + 2-Oxoglutarate <=> 3-(4-Hydroxyphenyl)pyruvate + L-Glutamate (R00734, EC 2.6.1.1, 2.6.1.9). Catalysed by aspartate aminotransferase: K3756_12340; aspartate aminotransferase: K3756_01590; histidinol-phosphate aminotransferase: hisC, K3756_05685.
- L-Arogenate => L-Tyrosine. L-Arogenate + NAD+ <=> L-Tyrosine + CO2 + NADH + H+ (R00732, EC 1.3.1.43). Catalysed by cyclohexadieny/prephenate dehydrogenase: K3756_03705.
- L-Arogenate => L-Phenylalanine. L-Arogenate <=> L-Phenylalanine + H2O + CO2 (R00691, EC 4.2.1.51). Catalysed by prephenate dehydratase: K3756_02185.
- D-Ribose 5-phosphate => 5-Phospho-alpha-D-ribose 1-diphosphate. ATP + D-Ribose 5-phosphate <=> AMP + 5-Phospho-alpha-D-ribose 1-diphosphate (R01049, EC 2.7.6.1). Catalysed by ribose-phosphate pyrophosphokinase: K3756_03785.
- Pyruvate => Oxaloacetate. ATP + Pyruvate + HCO3- <=> ADP + Orthophosphate + Oxaloacetate (R00344, EC 6.4.1.1). Catalysed by pyruvate carboxylase: K3756_06400.
- 3-Methyl-2-oxobutanoic acid => alpha-Isopropylmalate. alpha-Isopropylmalate + CoA <=> Acetyl-CoA + 3-Methyl-2-oxobutanoic acid + H2O (R01213, EC 2.3.3.13). Catalysed by 2-isopropylmalate synthase: cimA (K3756_07445), K3756_15585.
- alpha-Isopropylmalate => (2R,3S)-3-Isopropylmalate. (2R,3S)-3-Isopropylmalate <=> alpha-Isopropylmalate (R10170, EC 4.2.1.33). Catalysed by 3-isopropylmalate/(R)-2-methylmalate dehydratase large subunit: leuC; 3-isopropylmalate/(R)-2-methylmalate dehydratase small subunit: leuD.
- (2R,3S)-3-Isopropylmalate => 4-Methyl-2-oxopentanoate. (2R,3S)-3-Isopropylmalate + NAD+ <=> 4-Methyl-2-oxopentanoate + CO2 + NADH + H+ (R10052, EC 1.1.1.85). Catalysed by 3-isopropylmalate dehydrogenase: leuB.
- L-Aspartate <=> Oxaloacetate. L-Aspartate + 2-Oxoglutarate <=> Oxaloacetate + L-Glutamate (R00355, EC 2.6.1.1). Catalysed by aspartate aminotransferase: K3756_12340; aspartate aminotransferase: K3756_01590.
- L-Glutamate => L-Glutamine. ATP + L-Glutamate + Ammonia <=> ADP + Orthophosphate + L-Glutamine (R00253, EC 6.3.1.2). Catalysed by glutamine synthetase: K3756_10480, glnA (K3756_11335), K3756_12135, K3756_12145, K3756_15895.
- L-Glutamine => L-Glutamate. 2 L-Glutamate + NADP+ <=> L-Glutamine + 2-Oxoglutarate + NADPH + H+ (R00114, EC 1.4.1.13). Catalysed by glutamate synthase (NADPH) large chain: gltB (K3756_00655); glutamate synthase (NADPH) small chain: K3756_00645.
- L-Threonine <=> Glycine. L-Threonine <=> Glycine + Acetaldehyde (R00751, EC 4.1.2.48). Catalysed by threonine aldolase: K3756_03800.
- Glycine <=> L-Serine. 5,10-Methylenetetrahydrofolate + Glycine + H2O <=> Tetrahydrofolate + L-Serine (R00945, EC 2.1.2.1). Catalysed by glycine hydroxymethyltransferase: K3756_04075.
- L-Serine => Pyruvate. L-Serine <=> Pyruvate + Ammonia (R00220, EC 4.3.1.17, 4.3.1.19). Catalysed by L-serine dehydratase: K3756_12030; threonine dehydratase: ilvA, K3756_04425, K3756_16140.
- L-Ornithine => L-Proline. L-Ornithine <=> L-Proline + Ammonia (R00671, EC 4.3.1.12). Catalysed by ornithine cyclodeaminase: K3756_09280.
- (S)-1-Pyrroline-5-carboxylate => L-Proline. L-Proline + NAD+ <=> (S)-1-Pyrroline-5-carboxylate + NADH + H+ (R01248, EC 1.5.1.2). Catalysed by pyrroline-5-carboxylate reductase: proC.
- O-Phospho-L-serine => L-Cysteine. O-Phospho-L-serine + Hydrogen sulfide <=> L-Cysteine + Orthophosphate (R07274, EC 2.5.1.47). Catalysed by cysteine synthase: K3756_08090.
- L-Histidinol => L-Histidine. L-Histidinol + 2 NAD+ + H2O <=> L-Histidine + 2 NADH + 2 H+ (R01158, EC 1.1.1.23). Catalysed by histidinol dehydrogenase: hisD.
- L-Leucine <=> 4-Methyl-2-oxopentanoate. L-Leucine + 2-Oxoglutarate <=> 4-Methyl-2-oxopentanoate + L-Glutamate (R01090, EC 2.6.1.42). Catalysed by branched-chain amino acid aminotransferase: K3756_00840, K3756_06370, K3756_13300.

Modules complete in this genome
- Valine/isoleucine biosynthesis, pyruvate => valine / 2-oxobutanoate => isoleucine (M00019)
- Serine biosynthesis, glycerate-3P => serine (M00020)
- Cysteine biosynthesis, serine => cysteine (M00021)
- Shikimate pathway, phosphoenolpyruvate + erythrose-4P => chorismate (M00022)
- Tryptophan biosynthesis, chorismate => tryptophan (M00023)
- Ornithine biosynthesis, glutamate => ornithine (M00028)
- Citrate cycle, first carbon oxidation, oxaloacetate => 2-oxoglutarate (M00010)
- Glycolysis, core module involving three-carbon compounds (M00002)
- PRPP biosynthesis, ribose-5P => PRPP (M00005)
- Pentose phosphate pathway, non-oxidative phase, fructose-6P => ribose-5P (M00007)
- Proline biosynthesis, glutamate => proline (M00015)
- Lysine biosynthesis, succinyl-DAP pathway, aspartate => lysine (M00016)
- Methionine biosynthesis, aspartate => homoserine => methionine (M00017)
- Isoleucine biosynthesis, threonine => 2-oxobutanoate => isoleucine (M00570)
- Leucine biosynthesis, 2-oxoisovalerate => 2-oxoisocaproate (M00432)
- Arginine biosynthesis, ornithine => arginine (M00844)
